Thiamine metabolism in Desulfohalobium retbaense (strain DSM 5692)
Subsystem of Path2Models BMID000000140649, a genome-scale metabolic model of Desulfohalobium retbaense (strain DSM 5692). It holds 10 reactions and 14 genes.
The model assigns no subsystems; reactions are grouped by the KEGG pathway of their KEGG reaction, so a group may be only a fragment of its pathway. Arrows are two-way because the pipeline did not curate directions.

reaction | equation | compartment | EC | gene rule | PMID
L-cysteine:[ThiI] sulfurtransferase | L-cysteine zwitterion + [Enzyme]-cysteine <=> L-alanine zwitterion + [Enzyme]-S-sulfanylcysteine | intracellular | 2.8.1.7 | Dret_0100 | -
ATP:4-methyl-5-(2-hydroxyethyl)-thiazole 2-phosphotransferase | H(+) + ADP + 4-methyl-5-(2-phosphonatooxyethyl)thiazole(2-) <=> ATP + 5-(2-hydroxyethyl)-4-methylthiazole | intracellular | 2.7.1.50 | Dret_2104 or MetaCyc_GHRJ_2152_MONOMER | -
ATP:4-amino-2-methyl-5-phosphomethylpyrimidine phosphotransferase | 2-Methyl-4-amino-5-hydroxymethylpyrimidine diphosphate + ADP <=> ATP + 4-amino-2-methyl-5-phosphonatomethylpyrimidine(2-) | intracellular | 2.7.4.7 | Dret_2294 or MetaCyc_GHRJ_2350_MONOMER | -
ATP:4-amino-5-hydroxymethyl-2-methylpyrimidine 5-phosphotransferase | H(+) + ADP + 4-amino-2-methyl-5-phosphonatomethylpyrimidine(2-) <=> ATP + 4-amino-5-hydroxymethyl-2-methylpyrimidine | intracellular | 2.7.1.49 | Dret_2294 or MetaCyc_GHRJ_2350_MONOMER | -
2-methyl-4-amino-5-hydroxymethylpyrimidine-diphosphate:4-methyl-5-(2-phosphoethyl)-thiazole 2-methyl-4-aminopyridine-5-methenyltransferase | H(+) + 2-Methyl-4-amino-5-hydroxymethylpyrimidine diphosphate + 4-methyl-5-(2-phosphonatooxyethyl)thiazole(2-) <=> diphosphate(3-) + thiamine(1+) monophosphate(2-) | intracellular | 2.5.1.3 | Dret_0730 or Dret_2103 or MetaCyc_GHRJ_740_MONOMER or MetaCyc_GHRJ_2151_MONOMER | -
ATP:[ThiS] adenylyltransferase | diphosphate(3-) + C15813 <=> C15810 + ATP | intracellular | 2.7.7.73 | Dret_0729 | -
ATP:thiamin-phosphate phosphotransferase | ATP + thiamine(1+) monophosphate(2-) <=> ADP + Thiamine diphosphate | intracellular | 2.7.4.16 | Dret_2006 or MetaCyc_GHRJ_2049_MONOMER | -
Thiamin diphosphate phosphohydrolase | H2O + Thiamine diphosphate <=> H(+) + thiamine(1+) monophosphate(2-) + phosphate | intracellular | 3.6.1.15 | Dret_2006 | -
1-Deoxy-D-xylulose-5-phosphate pyruvate-lyase (carboxylating) | H(+) + pyruvate + D-glyceraldehyde 3-phosphate <=> CO(2) + 1-deoxy-D-xylulose 5-phosphate(2-) | intracellular | 2.2.1.7 | Dret_1758 or MetaCyc_GHRJ_1796_MONOMER | -
2-(2-carboxy-4-methylthiazol-5-yl)ethyl phosphate isomerase | 2-(2-carboxy-4-methylthiazol-5-yl)ethyl phosphate <=> (R,Z)- 2-(2-carboxy-4-methylthiazol-5(2H)-ylidene)ethyl phosphate | intracellular | 5.3.99.10 | MetaCyc_GHRJ_2151_MONOMER | -

Genes: Dret_2006, MetaCyc_GHRJ_2049_MONOMER, Dret_0100, Dret_0729, Dret_2104, MetaCyc_GHRJ_2152_MONOMER, Dret_2294, MetaCyc_GHRJ_2350_MONOMER, Dret_0730, Dret_2103, MetaCyc_GHRJ_740_MONOMER, MetaCyc_GHRJ_2151_MONOMER, Dret_1758, MetaCyc_GHRJ_1796_MONOMER